Bacteroides sp. 2_2_4 (cgj-tang/MAMBO_MCMC_run): Transport
Organism: Bacteroides sp.
37 reactions and 37 genes.
The model file names no subsystems; reactions are grouped by the subsystem or pathway that their identifiers have in BiGG, VMH, KEGG or MetaCyc, so a group may be only a fragment of its pathway.

reaction | equation | compartment | EC | gene rule | PMID
ADOCBLabc: Adenosylcobalamin transport via ABC system | Adenosylcobalamin [extracellular] + ATP [cytosol] + Water [cytosol] => Adenosylcobalamin [cytosol] + ADP [cytosol] + proton [cytosol] + hydrogenphosphate [cytosol] | several | - | 0000000.0.peg.3155 [g63] | -
ARSENBabc: arsenobetaine transport in via ABC system | Arsenobetaine [extracellular] + ATP [cytosol] + Water [cytosol] => ADP [cytosol] + Arsenobetaine [cytosol] + proton [cytosol] + hydrogenphosphate [cytosol] | several | - | 0000000.0.peg.245 [g134] and 0000000.0.peg.246 [g135] and 0000000.0.peg.247 [g136] | -
ASNt2r: L-asparagine reversible transport via proton symport | L-asparagine [extracellular] + proton [extracellular] <=> L-asparagine [cytosol] + proton [cytosol] | several | - | - | -
CBL2abc: Cob(II)alamin transport via ABC system | ATP [cytosol] + Cob(II)alamin [extracellular] + Water [cytosol] => ADP [cytosol] + Cob(II)alamin [cytosol] + proton [cytosol] + hydrogenphosphate [cytosol] | several | - | 0000000.0.peg.3155 [g63] | -
CD2abc1: cadmium transport out via ABC system | ATP [cytosol] + Cadmium [cytosol] + Water [cytosol] => ADP [cytosol] + Cadmium [extracellular] + proton [cytosol] + hydrogenphosphate [cytosol] | several | 3.6.3.3, 3.6.3.46 | 0000000.0.peg.1148 [g190] or 0000000.0.peg.2426 [g191] or 0000000.0.peg.399 [g192] | -
COBALTt5: cobalt transport in/out via permease (no H+) | Co2+ [cytosol] <=> Co2+ [extracellular] | several | - | 0000000.0.peg.1194 [g206] and 0000000.0.peg.1195 [g207] | -
CRO4t3: chromate transport out via proton antiport | chromate [cytosol] + proton [extracellular] <=> chromate [extracellular] + proton [cytosol] | several | - | (0000000.0.peg.234 [g208] and 0000000.0.peg.235 [g209]) or (0000000.0.peg.4481 [g210] and 0000000.0.peg.4482 [g211]) | -
CTBTabc: Crotono-betaine ABC transport | ATP [cytosol] + crotonobetaine [extracellular] + Water [cytosol] => ADP [cytosol] + crotonobetaine [cytosol] + proton [cytosol] + hydrogenphosphate [cytosol] | several | - | 0000000.0.peg.245 [g134] and 0000000.0.peg.246 [g135] and 0000000.0.peg.247 [g136] | -
FE2abc: iron (II) transport via ABC system | ATP [cytosol] + Fe2+ [extracellular] + Water [cytosol] => ADP [cytosol] + Fe2+ [cytosol] + proton [cytosol] + hydrogenphosphate [cytosol] | several | - | 0000000.0.peg.114 [g305] | -
FE3abc: iron (III) transport via ABC system | ATP [cytosol] + Fe3+ [extracellular] + Water [cytosol] => ADP [cytosol] + Fe3+ [cytosol] + proton [cytosol] + hydrogenphosphate [cytosol] | several | 3.6.3.30 | - | -
FEDCabc: iron (III) dicitrate transport via ABC system | ATP [cytosol] + 2 Citrate [extracellular] + Fe3+ [extracellular] + Water [cytosol] => ADP [cytosol] + 2 Citrate [cytosol] + Fe3+ [cytosol] + proton [cytosol] + hydrogenphosphate [cytosol] | several | - | 0000000.0.peg.592 [g306] | -
GALTpts: Galactitol transport via PEP:Pyr PTS | galactitol [extracellular] + Phosphoenolpyruvate [cytosol] => Galactitol 1-phosphate [cytosol] + pyruvate [cytosol] | several | - | 0000000.0.peg.5243 [g344] | -
GALURt2r: galacturonate transport in via proton symport | D-Galacturonate [cytosol] + proton [cytosol] <=> D-Galacturonate [extracellular] + proton [extracellular] | several | - | 0000000.0.peg.5241 [g345] | -
GBBTNabc: gbbtn[c] ABC transport | ATP [cytosol] + gamma-butyrobetaine [extracellular] + Water [cytosol] => ADP [cytosol] + gamma-butyrobetaine [cytosol] + proton [cytosol] + hydrogenphosphate [cytosol] | several | - | 0000000.0.peg.245 [g134] and 0000000.0.peg.246 [g135] and 0000000.0.peg.247 [g136] | -
GLCURt2r: glucuronate transport in via proton symport | D-glucuronate [extracellular] + proton [extracellular] <=> D-glucuronate [cytosol] + proton [cytosol] | several | - | 0000000.0.peg.5241 [g345] | -
GLYBabc: Glycine betaine transport via ABC system | ATP [cytosol] + glycine betaine [extracellular] + Water [cytosol] => ADP [cytosol] + glycine betaine [cytosol] + proton [cytosol] + hydrogenphosphate [cytosol] | several | - | 0000000.0.peg.245 [g134] and 0000000.0.peg.246 [g135] and 0000000.0.peg.247 [g136] | -
H2td: hydrogen transport | Hydrogen [cytosol] <=> Hydrogen [extracellular] | several | - | - | -
HEMEti: Heme transport via ABC system | ATP [cytosol] + Water [cytosol] + Protoheme [extracellular] => ADP [cytosol] + proton [cytosol] + Protoheme [cytosol] + hydrogenphosphate [cytosol] | several | 3.6.3.41 | - | -
INSt2: inosine transport in via proton symport, reversible | proton [extracellular] + Inosine [extracellular] <=> proton [cytosol] + Inosine [cytosol] | several | - | 0000000.0.peg.1956 [g60] | -
LEUt2r: L-leucine reversible transport via proton symport | proton [extracellular] + L-leucine [extracellular] <=> proton [cytosol] + L-leucine [cytosol] | several | - | - | -
LYSt3r: L-lysine transport out via proton antiport reversible | proton [extracellular] + L-lysinium(1+) [cytosol] <=> proton [cytosol] + L-lysinium(1+) [extracellular] | several | - | 0000000.0.peg.230 [g500] | -
MNt2: manganese transport in via proton symport | proton [extracellular] + Mn2+ [extracellular] => proton [cytosol] + Mn2+ [cytosol] | several | - | 0000000.0.peg.3888 [g544] | -
PIabc: phosphate transport via ABC system | ATP [cytosol] + Water [cytosol] + hydrogenphosphate [extracellular] => ADP [cytosol] + proton [cytosol] + 2 hydrogenphosphate [cytosol] | several | 3.6.3.27 | 0000000.0.peg.4860 [g642] and 0000000.0.peg.4861 [g643] and 0000000.0.peg.4862 [g644] and 0000000.0.peg.4863 [g645] | -
PTRCabc: Putrescine-ABC transport | ATP [cytosol] + Water [cytosol] + Putrescine [extracellular] => ADP [cytosol] + proton [cytosol] + hydrogenphosphate [cytosol] + Putrescine [cytosol] | several | 3.6.3.31 | 0000000.0.peg.3669 [g679] and 0000000.0.peg.3670 [g680] and 0000000.0.peg.3671 [g681] and 0000000.0.peg.3672 [g682] | -
SERt2r: L-serine reversible transport via proton symport | proton [extracellular] + L-serine [extracellular] <=> proton [cytosol] + L-serine [cytosol] | several | - | - | -
SO4t2: sulfate transport in via proton symport | proton [extracellular] + sulfate [extracellular] <=> proton [cytosol] + sulfate [cytosol] | several | - | 0000000.0.peg.1395 [g716] or 0000000.0.peg.818 [g717] | -
SPMDabc: spermidine transport via ABC system | ATP [cytosol] + Water [cytosol] + Spermidine [extracellular] => ADP [cytosol] + proton [cytosol] + hydrogenphosphate [cytosol] + Spermidine [cytosol] | several | 3.6.3.31 | 0000000.0.peg.3669 [g679] and 0000000.0.peg.3670 [g680] and 0000000.0.peg.3671 [g681] and 0000000.0.peg.3672 [g682] | -
THRt2r: L-threonine reversible transport via proton symport | proton [extracellular] + L-threonine [extracellular] <=> proton [cytosol] + L-threonine [cytosol] | several | - | - | -
URAt2: uracil transport in via proton symport | proton [extracellular] + uracil [extracellular] => proton [cytosol] + uracil [cytosol] | several | - | 0000000.0.peg.5099 [g790] | -
VALt2r: L-valine reversible transport via proton symport | proton [extracellular] + L-valine [extracellular] <=> proton [cytosol] + L-valine [cytosol] | several | - | - | -
XANt2: xanthine transport in via proton symport | proton [extracellular] + Xanthine [extracellular] => proton [cytosol] + Xanthine [cytosol] | several | - | 0000000.0.peg.1710 [g795] | -
Cuabc: Copper transport via ABC system | ATP [cytosol] + Cu2+ [extracellular] + Water [cytosol] => ADP [cytosol] + Cu2+ [cytosol] + proton [cytosol] + hydrogenphosphate [cytosol] | several | 3.6.3.4 | 0000000.0.peg.1148 [g190] or 0000000.0.peg.2426 [g191] or 0000000.0.peg.399 [g192] | -
Cut1: Copper export via ATPase | ATP [cytosol] + Cu2+ [cytosol] + Water [cytosol] => ADP [cytosol] + Cu2+ [extracellular] + proton [cytosol] + hydrogenphosphate [cytosol] | several | 3.6.3, 3.6.3.4 | 0000000.0.peg.1148 [g190] or 0000000.0.peg.2426 [g191] or 0000000.0.peg.399 [g192] | -
MG2abc: magnesium transport via ABC system | ATP [cytosol] + Water [cytosol] + magnesium [extracellular] => ADP [cytosol] + proton [cytosol] + magnesium [cytosol] + hydrogenphosphate [cytosol] | several | 3.6.3.2 | - | -
MGt5: magnesium transport in/out via permease (no H+) | magnesium [cytosol] <=> magnesium [extracellular] | several | - | (0000000.0.peg.1194 [g206] and 0000000.0.peg.1195 [g207]) or 0000000.0.peg.3623 [g533] | -
ZN2t4: Zinc transport out via antiport | proton [extracellular] + potassium [extracellular] + Zinc [cytosol] <=> proton [cytosol] + potassium [cytosol] + Zinc [extracellular] | several | - | 0000000.0.peg.3725 [g193] | -
ZNabc: zinc transport via ABC system | ATP [cytosol] + Water [cytosol] + Zinc [extracellular] => ADP [cytosol] + proton [cytosol] + hydrogenphosphate [cytosol] + Zinc [cytosol] | several | 3.6.3.5 | 0000000.0.peg.2954 [g808] and 0000000.0.peg.2955 [g809] and 0000000.0.peg.4988 [g810] | -

Genes: 0000000.0.peg.3155, 0000000.0.peg.245, 0000000.0.peg.246, 0000000.0.peg.247, 0000000.0.peg.1148, 0000000.0.peg.2426, 0000000.0.peg.399, 0000000.0.peg.1194, 0000000.0.peg.1195, 0000000.0.peg.234, 0000000.0.peg.235, 0000000.0.peg.4481, 0000000.0.peg.4482, 0000000.0.peg.114, 0000000.0.peg.592, 0000000.0.peg.5243, 0000000.0.peg.5241, 0000000.0.peg.1956, 0000000.0.peg.230, 0000000.0.peg.3623, 0000000.0.peg.3888, 0000000.0.peg.4860, 0000000.0.peg.4861, 0000000.0.peg.4862, 0000000.0.peg.4863, 0000000.0.peg.3669, 0000000.0.peg.3670, 0000000.0.peg.3671, 0000000.0.peg.3672, 0000000.0.peg.1395, 0000000.0.peg.818, 0000000.0.peg.5099, 0000000.0.peg.1710, 0000000.0.peg.3725, 0000000.0.peg.2954, 0000000.0.peg.2955, 0000000.0.peg.4988